Amino sugar and nucleotide sugar metabolism in Firmicutes bacterium CAG:552 (metagenomic species pangenome msp_1102)
Subsystem of Gut microbiome atlas model msp_1102, a genome-scale metabolic model of Firmicutes bacterium CAG:552 (metagenomic species pangenome msp_1102). It holds 12 reactions.
The model file names no subsystems; reactions are grouped by the subsystem or pathway that their identifiers have in BiGG, VMH, KEGG or MetaCyc, so a group may be only a fragment of its pathway.

reaction | equation | compartment | EC | gene rule | PMID
Hexosaminidase | H2O + Chitobiose => 2 N-Acetyl-D-glucosamine | cytosol | 3.2.1.52 | - | -
D-Glucosamine 1-phosphate 1,6-phosphomutase | D-Glucosamine1-phosphate <=> D-Glucosamine phosphate | cytosol | 5.4.2.10, 5.4.2.2 | - | -
D-Glucosamine-6-phosphate ketol-isomerase(deaminating) | H2O + D-Glucosamine phosphate <=> NH3 + D-fructose-6-phosphate | cytosol | 3.5.99.6 | - | -
CDP-4-dehydro-3,6-dideoxy-D-glucose:NAD+ 3-oxydoreductase | NADH + H+ + CDP-4-dehydro-6-deoxy-D-glucose => H2O + NAD + CDP-4-dehydro-3,6-dideoxy-D-glucose | cytosol | 1.17.1.1 | - | -
CDP-4-dehydro-3,6-dideoxy-D-glucose:NADP+ 3-oxydoreductase | NADPH + H+ + CDP-4-dehydro-6-deoxy-D-glucose => H2O + NADP + CDP-4-dehydro-3,6-dideoxy-D-glucose | cytosol | 1.17.1.1 | - | -
Acetyl-CoA:D-glucosamine-1-phosphate N-acetyltransferase | Acetyl-CoA + D-Glucosamine1-phosphate => CoA + H+ + N-Acetyl-D-glucosamine1-phosphate | cytosol | 2.3.1.157, 2.3.1.4 | - | -
UTP:N-acetyl-alpha-D-glucosamine-1-phosphate uridylyltransferase | UTP + N-Acetyl-D-glucosamine1-phosphate <=> PPi + UDP-N-acetylglucosamine | cytosol | 2.7.7.23 | - | -
Phosphoenolpyruvate:UDP-N-acetyl-D-glucosamine | UDP-N-acetylglucosamine + Phosphoenolpyruvate <=> Phosphate + H+ + UDP-N-acetylglucosamine enolpyruvate | cytosol | 2.5.1.7 | - | -
UDP-N-acetylmuramate:NADP+ oxidoreductase | NADH + H+ + UDP-N-acetylglucosamine enolpyruvate => NAD + UDP-MurNAc | cytosol | 1.1.1.158 | - | -
UDP-N-acetylmuramate:NADP+ oxidoreductase | NADPH + H+ + UDP-N-acetylglucosamine enolpyruvate => NADP + UDP-MurNAc | cytosol | 1.1.1.158 | - | -
rxn07473 | NAD + UDPglucuronate <=> NADH + CO2 + UDP-L-Ara4O | cytosol | 1.1.1.- | - | -
rxn07475 | 10-Formyltetrahydrofolate + UDP-L-Ara4N => H+ + Tetrahydrofolate + UDP-L-Ara4FN | cytosol | 2.1.2.- | - | -